394935.39 (emmamglass/ProbioticsAndWomensHealth): Streptomycin biosynthesis
Organism: Chromobacterium haemolyticum
7 reactions and 18 genes.
The model file names no subsystems; reactions are grouped by the subsystem or pathway that their identifiers have in BiGG, VMH, KEGG or MetaCyc, so a group may be only a fragment of its pathway.
Identifiers like myl:C3E77_01360 are KEGG genes, often of other species, which seem to stand in for this genome's matching genes.

- D-Glucose + ATP ⇌ ADP + H+ + D-glucose-6-phosphate in the cytosol. Hexokinase (EC 2.7.1.1, 2.7.1.2), encoded by myl:C3E77_01360 or gbm:Gbem_1326 or pbh:AAW51_3022 or azr:CJ010_12065 or chae:CH06BL_48260 or pfib:PI93_022365.
- Inositol 3-phosphate + H2O → Phosphate + L-Inositol in the cytosol. Myo-Inositol-1(Or 4)-Monophosphatase (EC 3.1.3.25), encoded by crz:D1345_17680 or crz:D1345_22255 or ptx:ABW99_02530.
- L-Inositol + NAD ⇌ 2-Inosose + NADH + H+ in the cytosol. myo-Inositol:NAD+ 2-oxidoreductase (EC 1.1.1.18), encoded by chae:CH06BL_32220 or chae:CH06BL_32230 or actz:CWT12_04605.
- Glucose-1-phosphate + TTP ⇌ PPi + dTDPglucose in the cytosol. Dttp:Alpha-D-Glucose-1-Phosphate Thymidylyltransferase (EC 2.7.7.24), encoded by crz:D1345_21330.
- dTDPglucose → H2O + dTDP-4-oxo-6-deoxy-D-glucose in the cytosol. Dtdp-Glucose 4,6-Dehydratase (EC 4.2.1.46), encoded by aii:E4K63_02220 or hma:rrnAC2178 or crz:D1345_21320.
- dTDP-4-oxo-6-deoxy-D-glucose ⇌ dTDP-4-oxo-L-rhamnose in the cytosol. dTDP-4-dehydro-6-deoxy-D-glucose 3,5-epimerase (EC 5.1.3.13), encoded by crz:D1345_21335.
- NADPH + H+ + dTDP-4-oxo-L-rhamnose ⇌ dTDP-rhamnose + NADP in the cytosol. Dtdp-4-Dehydrorhamnose Reductase (EC 1.1.1.133), encoded by crz:D1345_21325.

Genes: myl:C3E77_01360, gbm:Gbem_1326, pbh:AAW51_3022, azr:CJ010_12065, chae:CH06BL_48260, pfib:PI93_022365, crz:D1345_21335, chae:CH06BL_32220, chae:CH06BL_32230, actz:CWT12_04605, crz:D1345_17680, crz:D1345_22255, ptx:ABW99_02530, crz:D1345_21330, crz:D1345_21325, aii:E4K63_02220, hma:rrnAC2178, crz:D1345_21320